De Novo Triacylglycerol Biosynthesis TG(i-24:0/i-16:0/i-20:0) (SMP0043115, PW044019)

Organism: Homo sapiens
Category: Metabolic

Description
A triglyceride (TG, triacylglycerol, TAG, or triacylglyceride) is an ester derived from glycerol and three fatty acids. Triglycerides are the main constituents of body fat in humans and other animals, as well as vegetable fat. They are also present in the blood to enable the bidirectional transference of adipose fat and blood glucose from the liver, and are a major component of human skin oils. (Wikipedia) De novo biosynthesis of triglycerides is also known as the phosphatidic acid pathway, and it is mainly associated with the liver and adipose tissue. All membrane-localized enzymes are coloured dark green in the image. First, dihydroxyacetone phosphate (or glycerone phosphate) from glycolysis is used by the cytosolic enzyme glycerol-3-phosphate dehydrogenase [NAD(+)] to synthesize sn-glycerol 3-phosphate. Second, the mitochondrial outer membrane enzyme glycerol-3-phosphate acyltransferase esterifies an acyl-group to the sn-1 position of sn-glycerol 3-phosphate to form 1-acyl-sn-glycerol 3-phosphate (lysophosphatidic acid or LPA). The next three steps are localized to the endoplasmic reticulum membrane. The enzyme 1-acyl-sn-glycerol-3-phosphate acyltransferase converts LPA into phosphatidic acid (1,2-diacyl-sn-glycerol 3-phosphate) by esterifying an acyl-group to the sn-2 position of the glycerol backbone. Next, magnesium-dependent phosphatidate phosphatase catalyzes the conversion of phosphatidic acid into diacylglycerol. Last, the enzyme diacylglycerol O-acyltransferase synthesizes triacylglycerol from diacylglycerol and a fatty acyl-CoA.

Reactions and transport
1. NADH + Dihydroxyacetone phosphate + Hydrogen Ion => NAD + Glycerol 3-phosphate; enzyme: Glycerol-3-phosphate dehydrogenase [NAD(+)], cytoplasmic (GPD1)
2. Isotetracosanoyl-CoA + Glycerol 3-phosphate => Coenzyme A + LPA(i-24:0/0:0); enzyme: Glycerol-3-phosphate acyltransferase 1, mitochondrial (GPAM)
3. Isohexadecanoyl-CoA + LPA(i-24:0/0:0) => Coenzyme A + PA(i-24:0/i-16:0); enzyme: 1-acyl-sn-glycerol-3-phosphate acyltransferase alpha (AGPAT1)
4. Water + PA(i-24:0/i-16:0) => DG(i-24:0/i-16:0/0:0) + Phosphate; enzyme: Phosphatidate phosphatase LPIN1 (LPIN1)
5. DG(i-24:0/i-16:0/0:0) + Isoeicosanoyl-CoA => Coenzyme A + TG(i-24:0/i-16:0/i-20:0); enzyme: Diacylglycerol O-acyltransferase 1 (DGAT1)

Linked pathways
Glycolysis via Dihydroxyacetone phosphate

Proteins
Glycerol-3-phosphate acyltransferase 1, mitochondrial (GPAM, Q9HCL2); Glycerol-3-phosphate dehydrogenase [NAD(+)], cytoplasmic (GPD1, P21695); 1-acyl-sn-glycerol-3-phosphate acyltransferase alpha (AGPAT1, Q99943); Diacylglycerol O-acyltransferase 1 (DGAT1, O75907); Phosphatidate phosphatase LPIN1 (LPIN1, Q14693)

Metabolites
Coenzyme A; DG(i-24:0/i-16:0/0:0); Dihydroxyacetone phosphate; Glycerol 3-phosphate; Hydrogen Ion; Isoeicosanoyl-CoA; Isohexadecanoyl-CoA; Isotetracosanoyl-CoA; LPA(i-24:0/0:0); NAD; NADH; PA(i-24:0/i-16:0); Phosphate; TG(i-24:0/i-16:0/i-20:0); Water

References
PMID 18238778, PMID 21873652, PMID 16214399, PMID 8944226, PMID 24549054, PMID 7772607, PMID 14702039, PMID 17974005